Lysine metabolism in Yersinia enterocolitica FORC 002
Subsystem of AGORA2 Yersinia enterocolitica FORC 002, a genome-scale metabolic model of Yersinia enterocolitica FORC 002, version 2.01. It holds 10 reactions and 7 genes.

1. dihydrodipicolinate synthase, EC 4.3.3.7
   L-Aspartate 4-semialdehyde + Pyruvate -> 2,3-Dihydrodipicolinate + 2 H2O + H+  (cytosol)

2. Dihydrodipicolinate reductase (NADPH), reversible, EC 1.3.1.26
   2,3-Dihydrodipicolinate + H+ + NADPH <-> NADP+ + 2,3,4,5-Tetrahydrodipicolinate  (cytosol)

3. tetrahydrodipicolinate succinylase, EC 2.3.1.117
   H2O + Succinyl-CoA + 2,3,4,5-Tetrahydrodipicolinate -> CoA + N-Succinyl-2-L-amino-6-oxoheptanedioate  (cytosol)
   Genes: Yersinia_enterocolitica_FORC_002__.RAST.CDS.3498

4. succinyldiaminopimelate transaminase, EC 2.6.1.17
   2-Oxoglutarate + N-Succinyl-LL-2,6-diaminoheptanedioate <-> L-glutamate + N-Succinyl-2-L-amino-6-oxoheptanedioate  (cytosol)
   Genes: Yersinia_enterocolitica_FORC_002__.RAST.CDS.4156

5. L-2-Amino-6-oxopimelate conversion to 2,3,4,5-Tetrahydrodipicolinate (spontaneous)
   L-2-Amino-6-oxopimelate -> H2O + H+ + 2,3,4,5-Tetrahydrodipicolinate  (cytosol)

6. succinyl-diaminopimelate desuccinylase, EC 3.5.1.18
   H2O + N-Succinyl-LL-2,6-diaminoheptanedioate -> LL-2,6-Diaminoheptanedioate + Succinate  (cytosol)
   Genes: Yersinia_enterocolitica_FORC_002__.RAST.CDS.3184

7. diaminopimelate epimerase, EC 5.1.1.7
   LL-2,6-Diaminoheptanedioate <-> meso-2,6-Diaminoheptanedioate  (cytosol)
   Genes: Yersinia_enterocolitica_FORC_002__.RAST.CDS.210

8. diaminopimelate decarboxylase, EC 4.1.1.20
   meso-2,6-Diaminoheptanedioate + H+ -> CO2 + L-lysine  (cytosol)
   Genes: Yersinia_enterocolitica_FORC_002__.RAST.CDS.3537

9. Lysine 2,3-aminomutase (EC 5.4.3.2)
   L-lysine <-> (3S)-3,6-Diaminohexanoate  (cytosol)
   Genes: Yersinia_enterocolitica_FORC_002__.RAST.CDS.397

10. lysine decarboxylase, EC 4.1.1.18
   H+ + L-lysine -> 1,5-Diaminopentane + CO2  (cytosol)
   Genes: Yersinia_enterocolitica_FORC_002__.RAST.CDS.3477

Genes: Yersinia_enterocolitica_FORC_002__.RAST.CDS.3537, Yersinia_enterocolitica_FORC_002__.RAST.CDS.210, Yersinia_enterocolitica_FORC_002__.RAST.CDS.397, Yersinia_enterocolitica_FORC_002__.RAST.CDS.3477, Yersinia_enterocolitica_FORC_002__.RAST.CDS.3184, Yersinia_enterocolitica_FORC_002__.RAST.CDS.4156, Yersinia_enterocolitica_FORC_002__.RAST.CDS.3498